Glycine, serine, alanine, and threonine metabolism in Bacteroides ovatus CL02T12C04
Subsystem of AGORA2 Bacteroides ovatus CL02T12C04, a genome-scale metabolic model of Bacteroides ovatus CL02T12C04, version 2.01. It holds 22 reactions and 34 genes.

1. O3-acetyl-L-serine:pyrazole 1-(2-amino-2-carboxyethyl)transferase
   O-Acetyl-L-serine + Pyrazole <-> Acetate + beta-Pyrazol-1-ylalanine + H+  (cytosol)
   Genes: kdsA

2. aspartate kinase, irreversible
   L-aspartate + ATP -> 4-Phospho-L-aspartate + ADP  (cytosol)
   Genes: 997885.3.3246.peg or 997885.3.5731.peg or 997885.3.6146.peg

3. aspartate-semialdehyde dehydrogenase, EC 1.2.1.11
   L-Aspartate 4-semialdehyde + NADP+ + phosphate <-> 4-Phospho-L-aspartate + H+ + NADPH  (cytosol)
   Genes: 997885.3.4412_2.peg

4. Choline sulfate sulfohydrolase, EC 3.1.6.6
   Choline sulfate + H2O -> Choline + H+ + sulfate  (cytosol)
   Genes: HMPREF1069_RS22525 or HMPREF1069_RS21785 or HMPREF1069_RS10135 or HMPREF1069_RS10350 or HMPREF1069_RS10130 or HMPREF1069_RS10375

5. choline dehydrogenase, EC 1.1.1.-, 1.1.1.1
   Choline + NAD+ -> betaine aldehyde + H+ + NADH  (cytosol)
   Genes: Bovatus_RS05935 or HMPREF1069_RS12270

6. glycerate dehydrogenase, EC 1.1.1.29
   H+ + 3-hydroxypyruvate + NADH <-> D-glycerate + NAD+  (cytosol)
   Genes: HMPREF1069_RS22885 or HMPREF1069_RS22885 or WP_004318743.1 or HMPREF1069_RS22885

7. Glycerate dehydrogenase (NADP), EC 1.1.1.79, 1.1.1.81
   H+ + 3-hydroxypyruvate + NADPH <-> D-glycerate + NADP+  (cytosol)
   Genes: HMPREF1069_RS22885 or HMPREF1069_RS22885

8. homoserine dehydrogenase (NADH), EC 1.1.1.3
   L-homoserine + NAD+ <-> L-Aspartate 4-semialdehyde + H+ + NADH  (cytosol)
   Genes: 997885.3.6146_1.peg

9. homoserine dehydrogenase (NADPH), EC 1.1.1.3
   L-homoserine + NADP+ <-> L-Aspartate 4-semialdehyde + H+ + NADPH  (cytosol)
   Genes: 997885.3.6146.peg

10. homoserine kinase, EC 2.7.1.39
   ATP + L-homoserine -> ADP + H+ + O-phosphonato-L-homoserine(2-)  (cytosol)
   Genes: 997885.3.6145_7.peg

11. Threonine Synthase, EC 4.2.3.1
   H2O + O-phosphonato-L-homoserine(2-) -> phosphate + L-threonine  (cytosol)
   Genes: 997885.3.6144.peg

12. Threonine aldolase
   L-threonine -> Acetaldehyde + Glycine  (cytosol)
   Genes: 997885.3.3720.peg

13. glycine-cleavage complex, EC 1.4.4.2
   Glycine + H+ + Lipoylprotein -> S-Aminomethyldihydrolipoylprotein + CO2  (cytosol)
   Genes: HMPREF1069_RS04335

14. glycine cleavage complex, EC 2.1.2.10
   S-Aminomethyldihydrolipoylprotein + 5,6,7,8-Tetrahydrofolate -> Dihydrolipolprotein + 5,10-Methylenetetrahydrofolate + Ammonium  (cytosol)
   Genes: (HMPREF1069_RS10820 and HMPREF1069_RS27335) or (HMPREF1069_RS22455 or purN)

15. glycine-cleavage complex, EC 1.8.1.4
   Dihydrolipolprotein + NAD+ -> H+ + Lipoylprotein + NADH  (cytosol)
   Genes: HMPREF1069_RS23535 or (HMPREF1069_RS04335 and HMPREF1069_RS27335) or unknown genes and HMPREF1069_RS27335)

16. Glycine Hydroxymethyltransferase, Reversible, EC 2.1.2.1
   L-serine + 5,6,7,8-Tetrahydrofolate <-> Glycine + H2O + 5,10-Methylenetetrahydrofolate  (cytosol)
   Genes: 997885.3.410.peg

17. glycine C-acetyltransferase, EC 2.3.1.29
   Acetyl-CoA + Glycine <-> L-2-amino-3-oxobutanoic acid + CoA  (cytosol)
   Genes: 997885.3.1609_5.peg or 997885.3.3241_4.peg or 997885.3.595_5.peg

18. L-threonine dehydrogenase, EC 1.1.1.103
   NAD+ + L-threonine -> L-2-amino-3-oxobutanoic acid + H+ + NADH  (cytosol)
   Genes: 997885.3.3240.peg

19. L-Threonine Deaminase, EC 4.3.1.19
   L-threonine -> 2-Oxobutanoate + Ammonium  (cytosol)

20. 3-Phospho-D-glycerateNAD+ 2-oxidoreductase, EC 1.1.1.95
   3-Phospho-D-glycerate + NAD+ <-> 3-phosphonatooxypyruvate(3-) + H+ + NADH  (cytosol)
   Genes: 997885.3.1106.peg or 997885.3.894.peg

21. Phosphoserine Transaminase, EC 2.6.1.52
   3-phosphonatooxypyruvate(3-) + L-glutamate -> 2-Oxoglutarate + O-Phospho-L-serine  (cytosol)
   Genes: 997885.3.895_2.peg

22. Phosphoserine Phosphatase (L-Serine), EC 3.1.3.3
   H2O + O-Phospho-L-serine -> phosphate + L-serine  (cytosol)
   Genes: 997885.3.579_4.peg